Lactobacillus rhamnosus HN001 (Tjmoutinho/Lactobacillus): Purine metabolism
Organism: Lacticaseibacillus rhamnosus HN001
52 reactions and 39 genes.
The model file names no subsystems; reactions are grouped by the subsystem or pathway that their identifiers have in BiGG, VMH, KEGG or MetaCyc, so a group may be only a fragment of its pathway.

reaction | equation | compartment | EC | gene rule | PMID
ATP phosphohydrolase (protein-secreting) | H2O + ATP => ADP + Phosphate + H+ | cytosol | 3.6.1.15, 3.6.1.3, 3.6.1.5 | 486408_._6_._peg_._2212 or 486408_._6_._peg_._947 | -
guanosine-3',5'-bis(diphosphate) 3'-diphosphohydrolase | H2O + Guanosine 3',5'-bis(diphosphate) => PPi + GDP | cytosol | 3.1.7.2 | 486408_._6_._peg_._2397 | -
ATP:AMP phosphotransferase | ATP + AMP + H+ <=> 2 ADP | cytosol | 2.7.4.3 | 486408_._6_._peg_._1946 | -
2'-Deoxyguanosine 5'-triphosphate:oxydized-thioredoxin 2'-oxidoreductase | GTP + trdrd => H2O + dGTP + trdox | cytosol | 1.17.4.2 | 486408_._6_._peg_._2084 | -
ATP:dGDP phosphotransferase | ATP + dGDP <=> ADP + dGTP | cytosol | 2.7.4.6 | 486408_._6_._peg_._1184 | -
ATP:deoxyguanosine 5'-phosphotransferase | ATP + Deoxyguanosine <=> ADP + H+ + dGMP | cytosol | 2.7.1.113 | (486408_._6_._peg_._682 and 486408_._6_._peg_._682) or 486408_._6_._peg_._682 | -
ATP:(d)GMP phosphotransferase | ATP + H+ + dGMP <=> ADP + dGDP | cytosol | 2.7.4.12, 2.7.4.8 | 486408_._6_._peg_._297 or 486408_._6_._peg_._297 | -
5-phosphoribosylamine:diphosphate phospho-alpha-D-ribosyltransferase (glutamate-amidating) | H2O + L-Glutamine + PRPP => PPi + L-Glutamate + H+ + 5-Phosphoribosylamine | cytosol | 2.4.2.14 | 486408_._6_._peg_._1151 or 486408_._6_._peg_._2233 | -
5-Phospho-D-ribosylamine:glycine ligase (ADP-forming) | ATP + Glycine + 5-Phosphoribosylamine => ADP + Phosphate + H+ + GAR | cytosol | 6.3.4.13 | 486408_._6_._peg_._1155 | -
10-Formyltetrahydrofolate:5'-phosphoribosylglycinamide formyltransferase | 10-Formyltetrahydrofolate + GAR <=> H+ + Tetrahydrofolate + N-Formyl-GAR | cytosol | 2.1.2.2 | 486408_._6_._peg_._1153 or 486408_._6_._peg_._1153 | -
10-Formyltetrahydrofolate:5'-phosphoribosyl-5-amino-4-imidazolecarboxamide formyltransferase | 10-Formyltetrahydrofolate + AICAR <=> Tetrahydrofolate + FAICAR | cytosol | 2.1.2.3 | 486408_._6_._peg_._1154 and 486408_._6_._peg_._1154 | -
IMP 1,2-hydrolase (decyclizing) | H2O + IMP <=> FAICAR | cytosol | 2.1.2.3, 3.5.4.10 | 486408_._6_._peg_._1154 and 486408_._6_._peg_._1154 | -
5'-Phosphoribosylformylglycinamide:L-glutamine amido-ligase (ADP-forming) | H2O + ATP + L-Glutamine + N-Formyl-GAR => ADP + Phosphate + L-Glutamate + H+ + 5'-Phosphoribosylformylglycinamidine | cytosol | 6.3.5.3 | 486408_._6_._peg_._1148 and 486408_._6_._peg_._1149 and 486408_._6_._peg_._1150 | -
2-(Formamido)-N1-(5-phosphoribosyl)acetamidine cyclo-ligase (ADP-forming) | ATP + 5'-Phosphoribosylformylglycinamidine <=> ADP + Phosphate + H+ + AIR | cytosol | 6.3.3.1 | 486408_._6_._peg_._1152 or 486408_._6_._peg_._1152 | -
ATP:GDP phosphotransferase | ATP + GDP <=> ADP + GTP | cytosol | 2.7.4.6 | 486408_._6_._peg_._1184 | -
guanosine:phosphate alpha-D-ribosyltransferase | Phosphate + Guanosine <=> Guanine + Ribose 1-phosphate | cytosol | 2.4.2.1, 2.4.2.15 | 486408_._6_._peg_._2373 | -
GMP:diphosphate 5-phospho-alpha-D-ribosyltransferase | PRPP + Guanine => PPi + H+ + GMP | cytosol | 2.4.2.22, 2.4.2.7, 2.4.2.8 | 486408_._6_._peg_._1880 | -
inosine-5'-phosphate:NADP+ oxidoreductase (aminating) | NADPH + 2 H+ + GMP => NADP + NH3 + IMP | cytosol | 1.6.6.8, 1.7.1.7 | 486408_._6_._peg_._2187 | -
IMP:L-aspartate ligase (GDP-forming) | GTP + L-Aspartate + IMP => Phosphate + GDP + 2 H+ + Adenylosuccinate | cytosol | 6.3.4.4 | 486408_._6_._peg_._2079 | -
N6-(1,2-dicarboxyethyl)AMP AMP-lyase (fumarate-forming) | Adenylosuccinate <=> AMP + Fumarate | cytosol | 4.3.2.2 | 486408_._6_._peg_._1455 or 486408_._6_._peg_._1455 | -
1-(5'-Phosphoribosyl)-5-amino-4-(N-succinocarboxamide)-imidazole AMP-lyase | SAICAR <=> H+ + Fumarate + AICAR | cytosol | 4.3.2.2 | 486408_._6_._peg_._1455 or 486408_._6_._peg_._1455 | -
IMP:NAD+ oxidoreductase | H2O + NAD + IMP <=> NADH + H+ + XMP | cytosol | 1.1.1.205 | 486408_._6_._peg_._1047 | -
ATP:GMP phosphotransferase | ATP + H+ + GMP <=> ADP + GDP | cytosol | 2.7.4.8 | 486408_._6_._peg_._297 or 486408_._6_._peg_._297 | -
Deoxyguanosine:orthophosphate ribosyltransferase | Phosphate + Deoxyguanosine <=> Guanine + deoxyribose-1-phosphate | cytosol | 2.4.2.1, 2.4.2.4 | 486408_._6_._peg_._2373 | -
Guanine aminohydrolase | H2O + H+ + Guanine => NH3 + XAN | cytosol | 3.5.4.3 | 486408_._6_._peg_._1471 or 486408_._6_._peg_._529 | -
XMP:pyrophosphate phosphoribosyltransferase | PRPP + XAN => PPi + H+ + XMP | cytosol | 2.4.2.22, 2.4.2.8 | 486408_._6_._peg_._1880 or 486408_._6_._peg_._1452 | -
Xanthosine:orthophosphate ribosyltransferase | Phosphate + Xanthosine <=> XAN + Ribose 1-phosphate | cytosol | 2.4.2.-, 2.4.2.1 | 486408_._6_._peg_._2373 | -
inosine:phosphate alpha-D-ribosyltransferase | Phosphate + Inosine <=> HYXN + Ribose 1-phosphate | cytosol | 2.4.2.1, 2.4.2.15 | 486408_._6_._peg_._2373 | -
IMP:diphosphate phospho-D-ribosyltransferase | PRPP + HYXN => PPi + H+ + IMP | cytosol | 2.4.2.8 | 486408_._6_._peg_._1880 | -
Deoxyinosine:orthophosphate ribosyltransferase | Phosphate + Deoxyinosine <=> HYXN + deoxyribose-1-phosphate | cytosol | 2.4.2.1, 2.4.2.4 | 486408_._6_._peg_._2373 | -
Deoxyadenosine:orthophosphate ribosyltransferase | Phosphate + Deoxyadenosine <=> Adenine + deoxyribose-1-phosphate | cytosol | 2.4.2.1 | 486408_._6_._peg_._2373 | -
AMP:diphosphate phospho-D-ribosyltransferase | PRPP + Adenine => PPi + AMP + H+ | cytosol | 2.4.2.7, 2.4.2.8 | 486408_._6_._peg_._223 | -
Adenosine:phosphate alpha-D-ribosyltransferase | Phosphate + Adenosine <=> Adenine + Ribose 1-phosphate | cytosol | 2.4.2.1 | 486408_._6_._peg_._2373 | -
urate-3-ribonucleoside:phosphate D-ribosyltransferase | Phosphate + Urate-3-ribonucleoside <=> Urate + Ribose 1-phosphate | cytosol | 2.4.2.16 | 486408_._6_._peg_._530 | -
1-(5-Phosphoribosyl)-5-amino-4-carboxyimidazole:L-aspartate ligase (ADP-forming) | ATP + L-Aspartate + 5'-Phosphoribosyl-4-carboxy-5-aminoimidazole => ADP + Phosphate + H+ + SAICAR | cytosol | 6.3.2.6 | 486408_._6_._peg_._1147 or 486408_._6_._peg_._1152 | -
ATP:IDP phosphotransferase | ATP + IDP <=> ADP + ITP | cytosol | 2.7.4.6 | 486408_._6_._peg_._1184 | -
ADPribose ribophosphohydrolase | H2O + ADPribose => AMP + 2 H+ + ribose-5-phosphate | cytosol | 3.6.1.-, 3.6.1.13, 3.6.1.21 | 486408_._6_._peg_._1282 or 486408_._6_._peg_._2299 | -
ATP:deoxyadenosine 5'-phosphotransferase | ATP + Deoxyadenosine <=> ADP + H+ + dAMP | cytosol | 2.7.1.76 | 486408_._6_._peg_._682 and 486408_._6_._peg_._682 | -
ATP:dAMP phosphotransferase | ATP + H+ + dAMP <=> ADP + dADP | cytosol | 2.7.4.11, 2.7.4.3 | 486408_._6_._peg_._1946 | -
ATP:dADP phosphotransferase | ATP + dADP <=> ADP + dATP | cytosol | 2.7.4.6 | 486408_._6_._peg_._1184 | -
2'-Deoxyadenosine 5'-diphosphate:oxidized-thioredoxin 2'-oxidoreductase | ADP + trdrd => H2O + dADP + trdox | cytosol | 1.17.4.1 | 486408_._6_._peg_._1194 and 486408_._6_._peg_._1498 and 486408_._6_._peg_._1499 | -
ATP:GTP 3'-diphosphotransferase | ATP + GTP <=> AMP + 2 H+ + Guanosine 5'-triphosphate,3'-diphosphate | cytosol | 2.7.6.5 | 486408_._6_._peg_._2397 or 486408_._6_._peg_._2178 | -
ATP diphosphate-lyase (cyclizing; 3',5'-cyclic-AMP-forming) | ATP => PPi + H+ + cAMP | cytosol | 4.6.1.1 | 486408_._6_._peg_._2177 or 486408_._6_._peg_._2177 | -
2',3'-Cyclic AMP 3'-nucleotidohydrolase | H2O + 2',3'-Cyclic AMP => H+ + 3'-AMP | cytosol | 3.1.4.16 | 486408_._6_._peg_._1820 | -
2',3'-Cyclic GMP 3'-nucleotidohydrolase | H2O + 2',3'-Cyclic GMP => H+ + Gp | cytosol | 3.1.4.16 | 486408_._6_._peg_._1820 | -
ATP:adenosine 5'-phosphotransferase | ATP + Adenosine <=> ADP + AMP + H+ | cytosol | 2.7.1.20, 2.7.1.74 | 486408_._6_._peg_._2563 | -
2'-Deoxyguanosine 5'-diphosphate:oxidized-thioredoxin 2'-oxidoreductase | GDP + trdrd => H2O + dGDP + trdox | cytosol | 1.17.4.1 | 486408_._6_._peg_._1194 and 486408_._6_._peg_._1498 and 486408_._6_._peg_._1499 | -
5-Hydroxyisourate amidohydrolase | H2O + 5-Hydroxyisourate => H+ + 5-Hydroxy-2-oxo-4-ureido-2,5-dihydro-1H-imidazole-5-carboxylate | cytosol | 3.5.2.17 | 486408_._6_._peg_._1483 | -
rxn04457 | 5-Hydroxy-2-oxo-4-ureido-2,5-dihydro-1H-imidazole-5-carboxylate => CO2 + (R)-Allantoin | cytosol | - | - | -
Deoxyadenosine aminohydrolase | H2O + H+ + Deoxyadenosine => NH3 + Deoxyinosine | cytosol | 3.5.4.4 | 486408_._6_._peg_._529 | -
Adenosine aminohydrolase | H2O + H+ + Adenosine => NH3 + Inosine | cytosol | 3.5.4.4 | 486408_._6_._peg_._529 | -
2'-Deoxyadenosine 5'-triphosphate:oxydized-thioredoxin 2'-oxidoreductase | ATP + trdrd => H2O + dATP + trdox | cytosol | 1.17.4.2 | 486408_._6_._peg_._2084 | -